Exopolysaccharide biosynthesis - Stenotrophomonas sp. Pemsol
KEGG pathway steo00543
Organism: Stenotrophomonas sp. Pemsol (Prokaryotes > Bacteria > other Gammaproteobacteria > Stenotrophomonas)
Projected from a reference pathway through KEGG orthologs, so not all of it need apply to this organism.
Only part of this genome's gene assignments is listed here.
Class: Metabolism > Glycan biosynthesis and metabolism

[Genes]
  pgaC (PEM_15985): poly-beta-1,6-N-acetyl-D-glucosamine synthase [K11936; EC 2.4.1.-]
  pgaD (PEM_15990): biofilm PGA synthesis protein PgaD [K11937]
